Propanoate metabolism in Prevotellamassilia timonensis
Subsystem of 1852370.3 (emmamglass/ProbioticsAndWomensHealth), a genome-scale metabolic model of Prevotellamassilia timonensis. It holds 3 reactions and 3 genes.
The model file names no subsystems; reactions are grouped by the subsystem or pathway that their identifiers have in BiGG, VMH, KEGG or MetaCyc, so a group may be only a fragment of its pathway.
The model names genes by KEGG entries, such as alq:C7Y71_011400. These are probably homologs, not this organism's own genes.

- Propionate + ATP ⇌ Propionyl phosphate + ADP in the cytosol. ATP:propanoate phosphotransferase (EC 2.7.2.1, 2.7.2.15), encoded by alq:C7Y71_011400.
- Phosphate + Propionyl-CoA ⇌ CoA + Propionyl phosphate in the cytosol. PTAALT-RXN (EC 2.3.1.-, 2.3.1.222, 2.3.1.8), encoded by bvu:BVU_0523.
- CoA + 2-Oxobutyrate ⇌ Formate + Propionyl-CoA in the cytosol. 2-Oxobutanoate formate lyase (EC 2.3.1.-, 2.3.1.54), encoded by bis:DXK01_013015.